glutathione-peroxide redox reactions in an organism or community that the file does not name
Subsystem of filtered-Reactions.tbl (DriesClose/Validation-PaRMMoSaHN), a genome-scale metabolic model of an organism or community that the file does not name. It holds 5 reactions and 3 genes.

1. glutathione:NAD+ oxidoreductase, EC 1.8.1.7, 1.6.4.2
   NAD + 2 GSH <-> H+ + NADH + Oxidized glutathione  (cytosol)
   Genes: EABAIN_00225 or EABAIN_11385

2. glutathione:NADP+ oxidoreductase, EC 1.8.1.7, 1.6.4.2
   2 GSH + NADP <-> H+ + Oxidized glutathione + NADPH  (cytosol)
   Genes: EABAIN_00225 or EABAIN_11385

3. Glutathione:hydrogen-peroxide oxidoreductase, EC 1.11.1.9
   2 GSH + H2O2 -> 2 H2O + Oxidized glutathione  (cytosol)
   Genes: EABAIN_07315

4. Glutathione: 5-HPETE oxidoreductase, EC 1.11.1.9
   2 GSH + 5(S)-HPETE -> H2O + Oxidized glutathione + 5-HETE  (cytosol)
   Genes: EABAIN_07315

5. Glutathione: 15-HPETE oxidoreductase, EC 1.11.1.9
   2 GSH + 15(S)-HPETE -> H2O + Oxidized glutathione + 15(S)-HETE  (cytosol)
   Genes: EABAIN_07315

Genes: EABAIN_00225, EABAIN_11385, EABAIN_07315